Membrane Lipid Metabolism in Nitrosomonas europaea
Subsystem of Canto-Encalada2022-FBA of simultaneous degradation of ammonia and pollutants (sys-bio/antimony), a genome-scale metabolic model of Nitrosomonas europaea. It holds 21 reactions and 10 genes.
The model file names no subsystems; reactions are grouped by the subsystem or pathway that their identifiers have in BiGG, VMH, KEGG or MetaCyc, so a group may be only a fragment of its pathway.

1. Acetyl-CoA acyltransferase (hexadecanoyl-CoA), (r)
   CoA + 3-Oxooctadecanoyl-CoA ⇌ Acetyl-CoA + Palmitoyl-CoA (n-C16:0CoA)  (cytosol)
   Genes: ALW85_RS11820 or ALW85_RS07980

2. Acetyl-CoA carboxylase, EC 6.4.1.2
   Bicarbonate + Acetyl-CoA + ATP → ADP + H+ + Malonyl CoA + Phosphate  (cytosol)
   Genes: ALW85_RS03420 and ALW85_RS03415 and ALW85_RS05325 and ALW85_RS03630

3. Malonyl-CoA-ACP transacylase, EC 2.3.1.-, 2.3.1.0, 2.3.1.39, 2.3.1.85, 2.3.1.86
   Acyl carrier protein + Malonyl CoA ⇌ CoA + Malonyl-[acyl-carrier protein]  (cytosol)
   Genes: ALW85_RS08595

4. Beta-ketoacyl-ACP synthase, EC 2.3.1.-, 2.3.1.179, 2.3.1.180, 2.3.1.41, 2.3.1.85, 2.3.1.86
   Acetyl-ACP + H+ + Malonyl-[acyl-carrier protein] → Acyl carrier protein + Acetoacetyl-ACP + CO2  (cytosol)
   Genes: ALW85_RS08610 or ALW85_RS08590

5. Acetyl-CoA ACP transacylase, EC 2.3.1.-, 2.3.1.179, 2.3.1.180, 2.3.1.38, 2.3.1.41, 2.3.1.85, 2.3.1.86
   Acyl carrier protein + Acetyl-CoA ⇌ Acetyl-ACP + CoA  (cytosol)
   Genes: ALW85_RS08590 or ALW85_RS08610

6. Beta-ketoacyl-ACP synthase (2), EC 2.3.1.180
   Acetyl-CoA + H+ + Malonyl-[acyl-carrier protein] → Acetoacetyl-ACP + CO2 + CoA  (cytosol)
   Genes: ALW85_RS08610 or ALW85_RS08590

7. Acetyl-CoA C-acetyltransferase, EC 2.3.1.9
   2 Acetyl-CoA ⇌ CoA + Acetoacetyl-CoA  (cytosol)
   Genes: ALW85_RS11820 or ALW85_RS07980

8. Acetyl-CoA C-acyltransferase (butanoyl-CoA) (r), EC 2.3.1.16, 2.3.1.9
   Acetyl-CoA + Butanoyl-CoA ⇌ CoA + 3-Oxohexanoyl-CoA  (cytosol)
   Genes: ALW85_RS11820 or ALW85_RS07980

9. Acetyl-CoA C-acyltransferase (hexanoyl-CoA) (r), EC 2.3.1.9
   Acetyl-CoA + Hexanoyl-CoA (n-C6:0CoA) ⇌ CoA + 3-Oxooctanoyl-CoA  (cytosol)
   Genes: ALW85_RS11820 or ALW85_RS07980

10. Acetyl-CoA C-acyltransferase (octanoyl-CoA) (r), EC 2.3.1.16, 2.3.1.9
   Acetyl-CoA + Octanoyl-CoA (n-C8:0CoA) ⇌ CoA + 3-Oxodecanoyl-CoA  (cytosol)
   Genes: ALW85_RS11820 or ALW85_RS07980

11. Acetyl-CoA C-acyltransferase (decanoyl-CoA) (r), EC 2.3.1.9
   Acetyl-CoA + Decanoyl-CoA (n-C10:0CoA) ⇌ CoA + 3-Oxododecanoyl-CoA  (cytosol)
   Genes: ALW85_RS11820 or ALW85_RS07980

12. Acetyl-CoA C-acyltransferase (dodecanoyl-CoA) (r), EC 2.3.1.16, 2.3.1.9
   Acetyl-CoA + Dodecanoyl-CoA (n-C12:0CoA) ⇌ CoA + 3-Oxotetradecanoyl-CoA  (cytosol)
   Genes: ALW85_RS11820 or ALW85_RS07980

13. Acetyl-CoA C-acyltransferase (tetradecanoyl-CoA) (r), EC 2.3.1.155, 2.3.1.16, 2.3.1.9
   Acetyl-CoA + Tetradecanoyl-CoA (n-C14:0CoA) ⇌ CoA + 3-Oxohexadecanoyl-CoA  (cytosol)
   Genes: ALW85_RS11820 or ALW85_RS07980

14. Acyl-CoA dehydrogenase (hexadecanoyl-CoA), EC 1.3.3.6, 1.3.8.7, 1.3.8.8, 1.3.8.9, 1.3.99.-, 1.3.99.3
   FAD + Palmitoyl-CoA (n-C16:0CoA) ⇌ FADH2 + Trans-Hexadec-2-enoyl-CoA  (cytosol)
   Genes: ALW85_RS08085

15. Acyl-CoA dehydrogenase (butanoyl-CoA), EC 1.3.3.6, 1.3.8.1, 1.3.8.7, 1.3.99.-, 1.3.99.3
   FAD + Butanoyl-CoA → FADH2 + Crotonoyl-CoA  (cytosol)
   Genes: ALW85_RS08085

16. Acyl-CoA dehydrogenase (hexanoyl-CoA), EC 1.3.99.3
   FAD + Hexanoyl-CoA (n-C6:0CoA) ⇌ FADH2 + Trans-Hex-2-enoyl-CoA  (cytosol)
   Genes: ALW85_RS08085

17. Acyl-CoA dehydrogenase (octanoyl-CoA), EC 1.3.3.6, 1.3.8.7, 1.3.8.8, 1.3.99.-, 1.3.99.3
   FAD + Octanoyl-CoA (n-C8:0CoA) ⇌ FADH2 + Trans-Oct-2-enoyl-CoA  (cytosol)
   Genes: ALW85_RS08085

18. Acyl-CoA dehydrogenase (decanoyl-CoA), EC 1.3.99.3
   FAD + Decanoyl-CoA (n-C10:0CoA) ⇌ FADH2 + Trans-Dec-2-enoyl-CoA  (cytosol)
   Genes: ALW85_RS08085

19. Acyl-CoA dehydrogenase (dodecanoyl-CoA), EC 1.3.3.6, 1.3.8.7, 1.3.8.8, 1.3.99.-, 1.3.99.3
   FAD + Dodecanoyl-CoA (n-C12:0CoA) ⇌ FADH2 + Trans-Dodec-2-enoyl-CoA  (cytosol)
   Genes: ALW85_RS08085

20. Acyl-CoA dehydrogenase (tetradecanoyl-CoA), EC 1.3.3.6, 1.3.8.7, 1.3.8.8, 1.3.8.9, 1.3.99.-, 1.3.99.3
   FAD + Tetradecanoyl-CoA (n-C14:0CoA) ⇌ FADH2 + Trans-Tetradec-2-enoyl-CoA  (cytosol)
   Genes: ALW85_RS08085

21. Acyl-CoA dehydrogenase (octadecanoyl-CoA)
   FAD + Stearoyl-CoA (n-C18:0CoA) ⇌ FADH2 + Trans-Octadec-2-enoyl-CoA  (cytosol)
   Genes: ALW85_RS08085